# Biosynthesis of cofactors - Eshraghiella crossota
KEGG pathway bcro01240
Organism: Eshraghiella crossota (Prokaryotes > Bacteria > Clostridia > Eshraghiella)
Derived from the reference map by orthology, which does not show that the pathway is active here.
Class: Pathway map

## De novo pyrimidine biosynthesis, glutamine (+ PRPP) => UMP (module M00051, complete in this genome)
Step 1: L-Glutamine => Carbamoyl phosphate. 2 ATP + L-Glutamine + HCO3- + H2O <=> 2 ADP + Orthophosphate + L-Glutamate + Carbamoyl phosphate (R00575, EC 6.3.5.5). Catalysed by carbamoyl-phosphate synthase large subunit: carB (NQ527_09285); carbamoyl-phosphate synthase small subunit: NQ527_09290.
Step 2: Carbamoyl phosphate => N-Carbamoyl-L-aspartate. Carbamoyl phosphate + L-Aspartate <=> Orthophosphate + N-Carbamoyl-L-aspartate (R01397, EC 2.1.3.2). Catalysed by aspartate carbamoyltransferase catalytic subunit: pyrB (NQ527_05970); aspartate carbamoyltransferase regulatory subunit: NQ527_05965.
Step 3: N-Carbamoyl-L-aspartate => (S)-Dihydroorotate. (S)-Dihydroorotate + H2O <=> N-Carbamoyl-L-aspartate (R01993, EC 3.5.2.3). Catalysed by dihydroorotase: NQ527_09565.
Step 4: (S)-Dihydroorotate => Orotate. (S)-Dihydroorotate + NAD+ <=> Orotate + H+ + NADH (R01869, EC 1.3.1.14). Catalysed by dihydroorotate dehydrogenase electron transfer subunit: NQ527_09555; dihydroorotate dehydrogenase (NAD+) catalytic subunit: NQ527_09550.
Step 5: Orotate + 5-Phospho-alpha-D-ribose 1-diphosphate => Orotidine 5'-phosphate. Orotidine 5'-phosphate + Diphosphate <=> Orotate + 5-Phospho-alpha-D-ribose 1-diphosphate (R01870, EC 2.4.2.10). Catalysed by orotate phosphoribosyltransferase: pyrE (NQ527_08895).
Step 6: Orotidine 5'-phosphate => UMP. Orotidine 5'-phosphate <=> UMP + CO2 (R00965, EC 4.1.1.23). Catalysed by orotidine-5'-phosphate decarboxylase: pyrF (NQ527_09560).

## C1-unit interconversion, prokaryotes (module M00140, complete in this genome)
Step 1: Tetrahydrofolate => 5,10-Methylenetetrahydrofolate. 5,10-Methylenetetrahydrofolate + Glycine + H2O <=> Tetrahydrofolate + L-Serine (R00945, EC 2.1.2.1). Catalysed by glycine hydroxymethyltransferase: NQ527_09045.
Step 2: 5,10-Methylenetetrahydrofolate <=> 5,10-Methenyltetrahydrofolate. 5,10-Methylenetetrahydrofolate + NADP+ <=> 5,10-Methenyltetrahydrofolate + NADPH (R01220, EC 1.5.1.5). Catalysed by methylenetetrahydrofolate dehydrogenase (NADP+) / methenyltetrahydrofolate cyclohydrolase: folD (NQ527_08390).
Step 3: 5,10-Methenyltetrahydrofolate <=> 10-Formyltetrahydrofolate. 5,10-Methenyltetrahydrofolate + H2O <=> 10-Formyltetrahydrofolate + H+ (R01655, EC 3.5.4.9). Catalysed by methylenetetrahydrofolate dehydrogenase (NADP+) / methenyltetrahydrofolate cyclohydrolase: folD.
Step 4: 10-Formyltetrahydrofolate => Tetrahydrofolate. Tetrahydrofolate + Formate + ATP <=> ADP + Orthophosphate + 10-Formyltetrahydrofolate (R00943, EC 6.3.4.3). Catalysed by formate--tetrahydrofolate ligase: NQ527_08400.

## Riboflavin biosynthesis, plants and bacteria, GTP => riboflavin/FMN/FAD (module M00125, partly present)
Step 1: GTP => 2,5-Diamino-6-(5-phospho-D-ribosylamino)pyrimidin-4(3H)-one. GTP + 4 H2O <=> Formate + 2,5-Diamino-6-(5-phospho-D-ribosylamino)pyrimidin-4(3H)-one + 2 Orthophosphate (R00425, EC 3.5.4.25). Catalysed by 3,4-dihydroxy 2-butanone 4-phosphate synthase / GTP cyclohydrolase II: NQ527_10540.
Step 2: 2,5-Diamino-6-(5-phospho-D-ribosylamino)pyrimidin-4(3H)-one => 5-Amino-6-(5'-phosphoribosylamino)uracil. 2,5-Diamino-6-(5-phospho-D-ribosylamino)pyrimidin-4(3H)-one + H2O <=> 5-Amino-6-(5'-phosphoribosylamino)uracil + Ammonia (R03459, EC 3.5.4.26). Catalysed by diaminohydroxyphosphoribosylaminopyrimidine deaminase / 5-amino-6-(5-phosphoribosylamino)uracil reductase: ribD (NQ527_10530).
Step 3: 5-Amino-6-(5'-phosphoribosylamino)uracil => 5-Amino-6-(5'-phospho-D-ribitylamino)uracil. 5-Amino-6-(5'-phospho-D-ribitylamino)uracil + NADP+ <=> 5-Amino-6-(5'-phosphoribosylamino)uracil + NADPH + H+ (R03458, EC 1.1.1.193). Catalysed by diaminohydroxyphosphoribosylaminopyrimidine deaminase / 5-amino-6-(5-phosphoribosylamino)uracil reductase: ribD.
Step 4: 5-Amino-6-(5'-phospho-D-ribitylamino)uracil => 5-Amino-6-(1-D-ribitylamino)uracil. Reaction R07280. No gene is listed for this step.
Step 5: New starting compound: D-Ribulose 5-phosphate => L-3,4-Dihydroxybutan-2-one 4-phosphate. D-Ribulose 5-phosphate <=> L-3,4-Dihydroxybutan-2-one 4-phosphate + Formate (R07281, EC 4.1.99.12). Catalysed by 3,4-dihydroxy 2-butanone 4-phosphate synthase / GTP cyclohydrolase II: NQ527_10540.
Step 6: 5-Amino-6-(1-D-ribitylamino)uracil + L-3,4-Dihydroxybutan-2-one 4-phosphate => 6,7-Dimethyl-8-(D-ribityl)lumazine. 5-Amino-6-(1-D-ribitylamino)uracil + L-3,4-Dihydroxybutan-2-one 4-phosphate <=> 6,7-Dimethyl-8-(D-ribityl)lumazine + 2 H2O + Orthophosphate (R04457, EC 2.5.1.78). Catalysed by 6,7-dimethyl-8-ribityllumazine synthase: ribE (NQ527_10545).
Step 7: 6,7-Dimethyl-8-(D-ribityl)lumazine => Riboflavin. 2 6,7-Dimethyl-8-(D-ribityl)lumazine <=> Riboflavin + 5-Amino-6-(1-D-ribitylamino)uracil (R00066, EC 2.5.1.9). Catalysed by riboflavin synthase: NQ527_10535.
Step 8: Riboflavin => FMN. Reaction R00549. No gene is listed for this step.
Step 9: FMN => FAD. Reaction R00161. No gene is listed for this step.

## Pimeloyl-ACP biosynthesis, BioC-BioH pathway, malonyl-ACP => pimeloyl-ACP (module M00572, partly present)
Step 1: Malonyl-[acyl-carrier protein] => Malonyl-[acp] methyl ester. Reaction R09543. No gene is listed for this step.
Step 2: Malonyl-[acp] methyl ester => 3-Ketoglutaryl-[acp] methyl ester. Malonyl-[acp] methyl ester + Malonyl-[acyl-carrier protein] <=> 3-Ketoglutaryl-[acp] methyl ester + CO2 + Acyl-carrier protein (R10115, EC 2.3.1.179). Catalysed by 3-oxoacyl-[acyl-carrier-protein] synthase II: fabF (NQ527_03830).
Step 3: 3-Ketoglutaryl-[acp] methyl ester => 3-Hydroxyglutaryl-[acp] methyl ester. 3-Ketoglutaryl-[acp] methyl ester + NADPH + H+ <=> 3-Hydroxyglutaryl-[acp] methyl ester + NADP+ (R10116, EC 1.1.1.100). Catalysed by 3-oxoacyl-[acyl-carrier protein] reductase: NQ527_01055, fabG (NQ527_04490), NQ527_10395.
Step 4: 3-Hydroxyglutaryl-[acp] methyl ester => Enoylglutaryl-[acp] methyl ester. 3-Hydroxyglutaryl-[acp] methyl ester <=> Enoylglutaryl-[acp] methyl ester + H2O (R10117, EC 4.2.1.59). Catalysed by 3-hydroxyacyl-[acyl-carrier-protein] dehydratase: fabZ (NQ527_11685).
Step 5: Enoylglutaryl-[acp] methyl ester => Glutaryl-[acp] methyl ester. Reaction R10118. No gene is listed for this step.
Step 6: Glutaryl-[acp] methyl ester => 3-Ketopimeloyl-[acp] methyl ester. Glutaryl-[acp] methyl ester + Malonyl-[acyl-carrier protein] <=> 3-Ketopimeloyl-[acp] methyl ester + CO2 + Acyl-carrier protein (R10119, EC 2.3.1.179). Catalysed by 3-oxoacyl-[acyl-carrier-protein] synthase II: fabF.
Step 7: 3-Ketopimeloyl-[acp] methyl ester => 3-Hydroxypimeloyl-[acp] methyl ester. 3-Ketopimeloyl-[acp] methyl ester + NADPH + H+ <=> 3-Hydroxypimeloyl-[acp] methyl ester + NADP+ (R10120, EC 1.1.1.100). Catalysed by 3-oxoacyl-[acyl-carrier protein] reductase: NQ527_01055, fabG, NQ527_10395.
Step 8: 3-Hydroxypimeloyl-[acp] methyl ester => Enoylpimeloyl-[acp] methyl ester. 3-Hydroxypimeloyl-[acp] methyl ester <=> Enoylpimeloyl-[acp] methyl ester + H2O (R10121, EC 4.2.1.59). Catalysed by 3-hydroxyacyl-[acyl-carrier-protein] dehydratase: fabZ.
Step 9: Enoylpimeloyl-[acp] methyl ester => Pimeloyl-[acyl-carrier protein] methyl ester. Reaction R10122. No gene is listed for this step.
Step 10: Pimeloyl-[acyl-carrier protein] methyl ester => Pimeloyl-[acyl-carrier protein]. Reaction R09725. No gene is listed for this step.

## Pantothenate biosynthesis, valine/L-aspartate => pantothenate (module M00119, partly present)
Step 1: L-Valine <=> 3-Methyl-2-oxobutanoic acid. L-Valine + 2-Oxoglutarate <=> 3-Methyl-2-oxobutanoic acid + L-Glutamate (R01214, EC 2.6.1.42). Catalysed by branched-chain amino acid aminotransferase: NQ527_04115, NQ527_08695.
Step 2: 3-Methyl-2-oxobutanoic acid => 2-Dehydropantoate. 5,10-Methylenetetrahydrofolate + 3-Methyl-2-oxobutanoic acid + H2O <=> Tetrahydrofolate + 2-Dehydropantoate (R01226, EC 2.1.2.11). Catalysed by 3-methyl-2-oxobutanoate hydroxymethyltransferase: panB (NQ527_01370).
Step 3: 2-Dehydropantoate => (R)-Pantoate. (R)-Pantoate + NADP+ <=> 2-Dehydropantoate + NADPH + H+ (R02472, EC 1.1.1.169). Catalysed by 2-dehydropantoate 2-reductase: NQ527_07585.
Step 4: New starting compound: L-Aspartate => beta-Alanine. Reaction R00489. No gene is listed for this step.
Step 5: (R)-Pantoate + beta-Alanine => Pantothenate. ATP + (R)-Pantoate + beta-Alanine <=> AMP + Diphosphate + Pantothenate (R02473, EC 6.3.2.1). Catalysed by pantoate--beta-alanine ligase: panC (NQ527_01375).

## Adenine ribonucleotide biosynthesis, IMP => ADP,ATP (module M00049, partly present)
Step 1: IMP => N6-(1,2-Dicarboxyethyl)-AMP. GTP + IMP + L-Aspartate <=> GDP + Orthophosphate + N6-(1,2-Dicarboxyethyl)-AMP (R01135, EC 6.3.4.4). Catalysed by adenylosuccinate synthase: NQ527_09730.
Step 2: N6-(1,2-Dicarboxyethyl)-AMP => AMP. N6-(1,2-Dicarboxyethyl)-AMP <=> Fumarate + AMP (R01083, EC 4.3.2.2). Catalysed by adenylosuccinate lyase: purB (NQ527_09735).
Step 3: AMP => ADP. ATP + AMP <=> 2 ADP (R00127, EC 2.7.4.3). Catalysed by adenylate kinase: NQ527_10730.
Step 4: ADP => ATP. Reaction R00331. No gene is listed for this step.

## Pyrimidine ribonucleotide biosynthesis, UMP => UDP/UTP,CDP/CTP (module M00052, partly present)
Step 1: UMP <=> UDP. ATP + UMP <=> ADP + UDP (R00158, EC 2.7.4.22). Catalysed by uridylate kinase: pyrH (NQ527_07675).
Step 2: UDP <=> UTP. Reaction R00156. No gene is listed for this step.
Step 3: UTP => CTP. ATP + UTP + Ammonia <=> ADP + Orthophosphate + CTP (R00571, EC 6.3.4.2). Catalysed by CTP synthase: NQ527_02645. Alternatively: ATP + UTP + L-Glutamine + H2O <=> ADP + Orthophosphate + CTP + L-Glutamate (R00573, EC 6.3.4.2). Catalysed by CTP synthase: NQ527_02645.
Step 4: CTP <=> CDP. Reaction R00570. No gene is listed for this step.

## Thiamine biosynthesis, archaea, AIR (+ NAD+) => TMP/TPP (module M00896, partly present)
Step 1: Glycine + NAD+ => ADP-5-ethyl-4-methylthiazole-2-carboxylate. Reaction R12026. No gene is listed for this step.
Step 2: ADP-5-ethyl-4-methylthiazole-2-carboxylate => 2-(2-Carboxy-4-methylthiazol-5-yl)ethyl phosphate. Reaction R10711. No gene is listed for this step.
Step 3: New starting compound: Aminoimidazole ribotide => 4-Amino-2-methyl-5-(phosphooxymethyl)pyrimidine. Aminoimidazole ribotide + S-Adenosyl-L-methionine <=> 4-Amino-2-methyl-5-(phosphooxymethyl)pyrimidine + 5'-Deoxyadenosine + L-Methionine + Formate + CO (R03472, EC 4.1.99.17). Catalysed by phosphomethylpyrimidine synthase: thiC (NQ527_09260).
Step 4: 4-Amino-2-methyl-5-(phosphooxymethyl)pyrimidine => 4-Amino-5-hydroxymethyl-2-methylpyrimidine diphosphate. ATP + 4-Amino-2-methyl-5-(phosphooxymethyl)pyrimidine <=> ADP + 4-Amino-5-hydroxymethyl-2-methylpyrimidine diphosphate (R04509, EC 2.7.4.7). Catalysed by hydroxymethylpyrimidine/phosphomethylpyrimidine kinase: thiD (NQ527_09250).
Step 5: 4-Amino-5-hydroxymethyl-2-methylpyrimidine diphosphate + 2-(2-Carboxy-4-methylthiazol-5-yl)ethyl phosphate => Thiamin monophosphate. 4-Amino-5-hydroxymethyl-2-methylpyrimidine diphosphate + 2-(2-Carboxy-4-methylthiazol-5-yl)ethyl phosphate <=> Thiamin monophosphate + Diphosphate + CO2 (R10712, EC 2.5.1.3). Catalysed by thiamine-phosphate pyrophosphorylase: thiE (NQ527_09255).
Step 6: Thiamin monophosphate => Thiamin diphosphate. Reaction R00617. No gene is listed for this step.

## Further reactions
L-Glutamate => L-Glutamyl-tRNA(Glu). tRNA(Glu) + L-Glutamate + ATP <=> L-Glutamyl-tRNA(Glu) + Diphosphate + AMP (R05578, EC 6.1.1.17). Catalysed by glutamyl-tRNA synthetase: gltX (NQ527_05100).
Adenylyl-[sulfur-carrier protein] => Thiocarboxy-[sulfur-carrier protein]. [Enzyme]-S-sulfanylcysteine + Adenylyl-[sulfur-carrier protein] + Reduced acceptor <=> AMP + Thiocarboxy-[sulfur-carrier protein] + [Enzyme]-cysteine + Acceptor (R07461, EC 2.8.1.4). Catalysed by tRNA uracil 4-sulfurtransferase: thiI (NQ527_05835).
Nicotinate D-ribonucleotide => Deamino-NAD+. ATP + Nicotinate D-ribonucleotide <=> Diphosphate + Deamino-NAD+ (R03005, EC 2.7.7.18). Catalysed by nicotinate-nucleotide adenylyltransferase: nadD (NQ527_07345).
Deamino-NAD+ => NAD+. ATP + Deamino-NAD+ + L-Glutamine + H2O <=> AMP + Diphosphate + NAD+ + L-Glutamate (R00257, EC 6.3.5.1). Catalysed by NAD+ synthase (glutamine-hydrolysing): NQ527_05035.
7,8-Dihydroneopterin => 6-(Hydroxymethyl)-7,8-dihydropterin. 7,8-Dihydroneopterin <=> Glycolaldehyde + 6-(Hydroxymethyl)-7,8-dihydropterin (R03504, EC 4.1.2.25). Catalysed by dihydroneopterin aldolase / 2-amino-4-hydroxy-6-hydroxymethyldihydropteridine diphosphokinase: folK (NQ527_07320).
6-(Hydroxymethyl)-7,8-dihydropterin => Dihydropteroate. 6-(Hydroxymethyl)-7,8-dihydropterin + 4-Aminobenzoate <=> Dihydropteroate + H2O (R03066, EC 2.5.1.15). Catalysed by dihydropteroate synthase: folP (NQ527_07325).
6-Hydroxymethyl-7,8-dihydropterin diphosphate => Dihydropteroate. 6-Hydroxymethyl-7,8-dihydropterin diphosphate + 4-Aminobenzoate <=> Diphosphate + Dihydropteroate (R03067, EC 2.5.1.15). Catalysed by dihydropteroate synthase: folP.
Dihydrofolate <=> Tetrahydrofolate. Tetrahydrofolate + NAD+ <=> Dihydrofolate + NADH + H+ (R00936, EC 1.5.1.3). Catalysed by dihydrofolate reductase: NQ527_09450.
Dihydrofolate <=> Tetrahydrofolate. Tetrahydrofolate + NADP+ <=> Dihydrofolate + NADPH + H+ (R00939, EC 1.5.1.3). Catalysed by dihydrofolate reductase: NQ527_09450.
UDP-glucose => UDP-glucuronate. UDP-glucose + H2O + 2 NAD+ <=> UDP-glucuronate + 2 NADH + 2 H+ (R00286, EC 1.1.1.22). Catalysed by UDPglucose 6-dehydrogenase: NQ527_03685, NQ527_08655.
2-Oxo-3-hydroxy-4-phosphobutanoate <=> O-Phospho-4-hydroxy-L-threonine. O-Phospho-4-hydroxy-L-threonine + 2-Oxoglutarate <=> 2-Oxo-3-hydroxy-4-phosphobutanoate + L-Glutamate (R05085, EC 2.6.1.52). Catalysed by phosphoserine aminotransferase: serC (NQ527_05560).
D-4'-Phosphopantothenate => (R)-4'-Phosphopantothenoyl-L-cysteine. CTP + D-4'-Phosphopantothenate + L-Cysteine <=> CMP + Diphosphate + (R)-4'-Phosphopantothenoyl-L-cysteine (R04231, EC 6.3.2.5). Catalysed by phosphopantothenoylcysteine decarboxylase / phosphopantothenate---cysteine ligase: coaBC (NQ527_00530).
(R)-4'-Phosphopantothenoyl-L-cysteine => Pantetheine 4'-phosphate. (R)-4'-Phosphopantothenoyl-L-cysteine <=> Pantetheine 4'-phosphate + CO2 (R03269, EC 4.1.1.36). Catalysed by phosphopantothenoylcysteine decarboxylase / phosphopantothenate---cysteine ligase: coaBC.
Pantetheine 4'-phosphate => Dephospho-CoA. ATP + Pantetheine 4'-phosphate <=> Diphosphate + Dephospho-CoA (R03035, EC 2.7.7.3). Catalysed by pantetheine-phosphate adenylyltransferase: coaD (NQ527_07730).
Dethiobiotin => Biotin. Dethiobiotin + Sulfur donor + 2 S-Adenosyl-L-methionine + 2 e- + 2 H+ <=> Biotin + 2 L-Methionine + 2 5'-Deoxyadenosine (R01078, EC 2.8.1.6). Catalysed by biotin synthase: bioB (NQ527_07985).
Pantothenate => D-4'-Phosphopantothenate. ATP + Pantothenate <=> ADP + D-4'-Phosphopantothenate (R03018, EC 2.7.1.33). Catalysed by type III pantothenate kinase: NQ527_00950.
D-Ribose 5-phosphate + D-Glyceraldehyde 3-phosphate + L-Glutamine => Pyridoxal phosphate. D-Ribose 5-phosphate + D-Glyceraldehyde 3-phosphate + L-Glutamine <=> Pyridoxal phosphate + L-Glutamate + 3 H2O + Orthophosphate (R10089, EC 4.3.3.6). Catalysed by pyridoxal 5'-phosphate synthase pdxS subunit: pdxS (NQ527_10885); pyridoxal 5'-phosphate synthase pdxT subunit: pdxT (NQ527_10890).
GTP => 7,8-Dihydroneopterin 3'-triphosphate. GTP + H2O <=> 7,8-Dihydroneopterin 3'-triphosphate + Formate (R00424, EC 3.5.4.16). Catalysed by GTP cyclohydrolase IA: folE (NQ527_08165).
7,8-Dihydroneopterin 3'-triphosphate => 6-Pyruvoyltetrahydropterin. 7,8-Dihydroneopterin 3'-triphosphate <=> 6-Pyruvoyltetrahydropterin + Triphosphate (R04286, EC 4.2.3.12). Catalysed by 6-pyruvoyltetrahydropterin/6-carboxytetrahydropterin synthase: queD (NQ527_08175).
4-Methyl-5-(2-phosphooxyethyl)thiazole + 4-Amino-5-hydroxymethyl-2-methylpyrimidine diphosphate => Thiamin monophosphate. 4-Amino-5-hydroxymethyl-2-methylpyrimidine diphosphate + 4-Methyl-5-(2-phosphooxyethyl)thiazole <=> Diphosphate + Thiamin monophosphate (R03223, EC 2.5.1.3). Catalysed by thiamine-phosphate pyrophosphorylase: thiE.
Dihydrofolate <=> Folate. Dihydrofolate + NAD+ <=> Folate + NADH + H+ (R02235, EC 1.5.1.3). Catalysed by dihydrofolate reductase: NQ527_09450.
Folate => Tetrahydrofolate. Tetrahydrofolate + 2 NAD+ <=> Folate + 2 NADH + 2 H+ (R00937, EC 1.5.1.3). Catalysed by dihydrofolate reductase: NQ527_09450.
Folate => Tetrahydrofolate. Tetrahydrofolate + 2 NADP+ <=> Folate + 2 NADPH + 2 H+ (R00940, EC 1.5.1.3). Catalysed by dihydrofolate reductase: NQ527_09450.
Dihydrofolate <=> Folate. Dihydrofolate + NADP+ <=> Folate + NADPH + H+ (R02236, EC 1.5.1.3). Catalysed by dihydrofolate reductase: NQ527_09450.
4-Amino-5-hydroxymethyl-2-methylpyrimidine => 4-Amino-2-methyl-5-(phosphooxymethyl)pyrimidine. ATP + 4-Amino-5-hydroxymethyl-2-methylpyrimidine <=> ADP + 4-Amino-2-methyl-5-(phosphooxymethyl)pyrimidine (R03471, EC 2.7.1.49). Catalysed by hydroxymethylpyrimidine/phosphomethylpyrimidine kinase: thiD.
5-(2-Hydroxyethyl)-4-methylthiazole => 4-Methyl-5-(2-phosphooxyethyl)thiazole. ATP + 5-(2-Hydroxyethyl)-4-methylthiazole <=> ADP + 4-Methyl-5-(2-phosphooxyethyl)thiazole (R04448, EC 2.7.1.50). Catalysed by hydroxyethylthiazole kinase: thiM (NQ527_09240).
Pyridoxal <=> Pyridoxal phosphate. ATP + Pyridoxal <=> ADP + Pyridoxal phosphate (R00174, EC 2.7.1.35). Catalysed by pyridoxine kinase: NQ527_05550.
L-Methionine => S-Adenosyl-L-methionine. Orthophosphate + Diphosphate + S-Adenosyl-L-methionine <=> ATP + L-Methionine + H2O (R00177, EC 2.5.1.6). Catalysed by S-adenosylmethionine synthetase: metK (NQ527_00750).
Nicotinate => Nicotinate D-ribonucleotide. Nicotinate D-ribonucleotide + Diphosphate + ADP + Orthophosphate <=> Nicotinate + 5-Phospho-alpha-D-ribose 1-diphosphate + ATP + H2O + H+ (R01724, EC 6.3.4.21). Catalysed by nicotinate phosphoribosyltransferase: pncB (NQ527_06860).
Pyridoxine <=> Pyridoxine phosphate. ATP + Pyridoxine <=> ADP + Pyridoxine phosphate (R01909, EC 2.7.1.35). Catalysed by pyridoxine kinase: NQ527_05550.
L-Cysteine => [Enzyme]-S-sulfanylcysteine. [Enzyme]-cysteine + L-Cysteine <=> [Enzyme]-S-sulfanylcysteine + L-Alanine (R07460, EC 2.8.1.7). Catalysed by cysteine desulfurase: NQ527_05830, NQ527_06055, nifS (NQ527_10420).
7,8-Dihydrobiopterin => Tetrahydrobiopterin. Tetrahydrobiopterin + NADP+ <=> 7,8-Dihydrobiopterin + NADPH + H+ (R11765, EC 1.5.1.3). Catalysed by dihydrofolate reductase: NQ527_09450.

## Modules complete in this genome
De novo pyrimidine biosynthesis, glutamine (+ PRPP) => UMP (M00051)
C1-unit interconversion, prokaryotes (M00140)
Pyridoxal phosphate biosynthesis, R5P + glyceraldehyde-3P + glutamine => pyridoxal-P (M00916)
